# Metabolic pathways - Saccharolobus solfataricus SARC-C (part 5 of 5)
KEGG pathway ssof01100
Organism: Saccharolobus solfataricus SARC-C (Prokaryotes > Archaea > Thermoproteota > Saccharolobus)
Derived from the reference map by orthology, which does not show that the pathway is active here.

## Further reactions
- alpha-D-Glucose <=> Dextrin. Dextrin + H2O <=> D-Glucose + Dextrin (R01791, EC 3.2.1.3). Catalysed by glucoamylase: SULC_0266.
- Uracil <=> Cytosine. Cytosine + H2O <=> Uracil + Ammonia (R00974, EC 3.5.4.1). Catalysed by cytosine/creatinine deaminase: SULC_0574.
- CDP <=> CMP. ATP + CMP <=> ADP + CDP (R00512, EC 2.7.4.25). Catalysed by CMP/dCMP kinase: SULC_1776.
- dCTP <=> dUTP. dCTP + H2O <=> dUTP + Ammonia (R02325, EC 3.5.4.13). Catalysed by dCTP deaminase: SULC_0740, SULC_1206.
- dUDP <=> dUMP. ATP + dUMP <=> ADP + dUDP (R02098, EC 2.7.4.9). Catalysed by dTMP kinase: tmk, SULC_2190.
- Cadaverine <=> 5-Aminopentanal. Cadaverine + H2O + Oxygen <=> 5-Aminopentanal + Ammonia + Hydrogen peroxide (R06740, EC 1.4.3.21). Catalysed by primary-amine oxidase: SULC_2498.
- L-Serine <=> 5,10-Methylenetetrahydromethanopterin. L-Serine + 5,6,7,8-Tetrahydromethanopterin <=> 5,10-Methylenetetrahydromethanopterin + Glycine + H2O (R09099, EC 2.1.2.1). Catalysed by glycine hydroxymethyltransferase: SULC_1637.
- Heme <=> Heme O. Heme + H2O + trans,trans-Farnesyl diphosphate <=> Heme O + Diphosphate (R07411, EC 2.5.1.141). Catalysed by heme o synthase: SULC_1741.
- Hydroxyproline <=> L-1-Pyrroline-3-hydroxy-5-carboxylate. Hydroxyproline + NAD+ <=> L-1-Pyrroline-3-hydroxy-5-carboxylate + NADH + H+ (R03291, EC 1.5.1.2). Catalysed by pyrroline-5-carboxylate reductase: SULC_1518.
- Hydroxyproline <=> L-1-Pyrroline-3-hydroxy-5-carboxylate. Hydroxyproline + NADP+ <=> L-1-Pyrroline-3-hydroxy-5-carboxylate + NADPH + H+ (R03293, EC 1.5.1.2). Catalysed by pyrroline-5-carboxylate reductase: SULC_1518.
- alpha-D-Ribose 1-phosphate <=> D-Ribose 5-phosphate (R01057, EC 5.4.2.2). Catalysed by phosphomannomutase / phosphoglucomutase: glmM.
- UMP <=> Uracil. UMP + Diphosphate <=> Uracil + 5-Phospho-alpha-D-ribose 1-diphosphate (R00966, EC 2.4.2.9). Catalysed by uracil phosphoribosyltransferase: SULC_1249.
- Riboflavin <=> FMN. CTP + Riboflavin <=> CDP + FMN (R08574, EC 2.7.1.161). Catalysed by riboflavin kinase, archaea type: SULC_1962.
- Thiamin diphosphate <=> Thiamin monophosphate. Thiamin diphosphate + H2O <=> Thiamin monophosphate + Orthophosphate (R00615, EC 3.6.1.15). Catalysed by nucleoside-triphosphatase: SULC_2909.
- Thiamin diphosphate <=> Thiamin triphosphate. Thiamin diphosphate + ADP <=> Thiamin triphosphate + AMP (R11319, EC 2.7.4.3). Catalysed by adenylate kinase: SULC_1779.
- Inositol 1-phosphate <=> myo-Inositol. Inositol 1-phosphate + H2O <=> myo-Inositol + Orthophosphate (R01185, EC 3.1.3.25). Catalysed by myo-inositol-1(or 4)-monophosphatase: SULC_0216.
- Links Menaquinol and Menaquinone. 2 Menaquinol + Oxygen + n H+ <=> 2 Menaquinone + 2 H2O + n H+ (R09492, EC 7.1.1.5). Catalysed by cytochrome aa3-600 menaquinol oxidase subunit II: SULC_0754.
- Menaquinone <=> Menaquinol. Menaquinone + H+ + NADH <=> Menaquinol + NAD+ (R02964, EC 1.6.5.2). Catalysed by NAD(P)H dehydrogenase (quinone): SULC_0931.
- 2-Polyprenyl-6-methoxy-1,4-benzoquinone <=> 2-Polyprenyl-3-methyl-6-methoxy-1,4-benzoquinone. 2-Polyprenyl-6-methoxy-1,4-benzoquinone + S-Adenosyl-L-methionine <=> 2-Polyprenyl-3-methyl-6-methoxy-1,4-benzoquinone + S-Adenosyl-L-homocysteine (R08774). Catalysed by demethylmenaquinone methyltransferase / 2-methoxy-6-polyprenyl-1,4-benzoquinol methylase: SULC_2621.
- Sucrose <=> D-Glucose + D-Fructose. Sucrose + H2O <=> D-Fructose + D-Glucose (R00801, EC 3.2.1.20). Catalysed by alpha-glucosidase: SULC_0828.
- D-Glucose + ADP-glucose <=> alpha,alpha-Trehalose. ADP-glucose + D-Glucose <=> alpha,alpha-Trehalose + ADP (R08946, EC 2.4.1.245). Catalysed by trehalose synthase: SULC_0413.
- alpha,alpha-Trehalose <=> D-Glucose. alpha,alpha-Trehalose + H2O <=> 2 D-Glucose (R00010, EC 3.2.1.28). Catalysed by alpha,alpha-trehalase: SULC_0544, SULC_0556.
- UDP-glucose <=> alpha,alpha-Trehalose. UDP-glucose + D-Glucose <=> alpha,alpha-Trehalose + UDP (R11306, EC 2.4.1.245). Catalysed by trehalose synthase: SULC_0413.
- O-Succinyl-L-homoserine <=> 2-Oxobutanoate. O-Succinyl-L-homoserine + H2O <=> 2-Oxobutanoate + Succinate + Ammonia (R00999, EC 2.5.1.48). Catalysed by cystathionine gamma-synthase: SULC_0172.
- O-Succinyl-L-homoserine <=> L-Homocysteine. O-Succinyl-L-homoserine + Hydrogen sulfide <=> L-Homocysteine + Succinate (R01288, EC 2.5.1.48). Catalysed by cystathionine gamma-synthase: SULC_0172.
- Adenosyl cobyrinate hexaamide <=> Adenosyl cobinamide. Adenosyl cobyrinate hexaamide + (R)-1-Aminopropan-2-ol <=> Adenosyl cobinamide + H2O (R05226, EC 3.5.1.90). Catalysed by adenosylcobinamide hydrolase: SULC_2447.
- (Indol-3-yl)acetamide <=> Indole-3-acetate. (Indol-3-yl)acetamide + H2O <=> Indole-3-acetate + Ammonia (R03096, EC 3.5.1.4). Catalysed by amidase: SULC_2857.
- Phenylacetyl-CoA <=> Phenylacetic acid. Phenylacetyl-CoA + H2O <=> Phenylacetic acid + CoA (R09840, EC 3.1.2.-). Catalysed by acyl-CoA thioesterase: SULC_0426.
- Formylanthranilate <=> Anthranilate. Formylanthranilate + H2O <=> Formate + Anthranilate (R00988, EC 3.5.1.9). Catalysed by arylformamidase: SULC_0848.
- Nicotinate D-ribonucleotide <=> Nicotinate. Nicotinate D-ribonucleotide + Diphosphate + ADP + Orthophosphate <=> Nicotinate + 5-Phospho-alpha-D-ribose 1-diphosphate + ATP + H2O + H+ (R01724, EC 6.3.4.21). Catalysed by nicotinate phosphoribosyltransferase: SULC_1371.
- NAD+ <=> NADP+. ATP + NAD+ <=> ADP + NADP+ (R00104, EC 2.7.1.23). Catalysed by NAD+ kinase: SULC_0035.
- NAD+ <=> Nicotinamide. NAD+ + Histone N6-acetyl-L-lysine + H2O <=> Nicotinamide + Histone-L-lysine + O-Acetyl-ADP-ribose + H+ (R10633, EC 2.3.1.286). Catalysed by NAD-dependent protein deacetylase/lipoamidase: SULC_0276.
- NAD+ <=> Nicotinamide. NAD+ + Protein N6-acetyl-L-lysine + H2O <=> Nicotinamide + Protein lysine + O-Acetyl-ADP-ribose + H+ (R10634, EC 2.3.1.286). Catalysed by NAD-dependent protein deacetylase/lipoamidase: SULC_0276.
- dGDP <=> dGTP. dGTP + Pyruvate <=> dGDP + Phosphoenolpyruvate (R01858, EC 2.7.1.40). Catalysed by pyruvate kinase: pyk.
- dCDP <=> dCMP. ATP + dCMP <=> ADP + dCDP (R01665, EC 2.7.4.25). Catalysed by CMP/dCMP kinase: SULC_1776.
- 4-Methyl-2-oxopentanoate <=> 3-Methylbutanoyl-CoA. 4-Methyl-2-oxopentanoate + CoA + 2 Oxidized ferredoxin <=> 3-Methylbutanoyl-CoA + CO2 + 2 Reduced ferredoxin + H+ (R08566, EC 1.2.7.7). Catalysed by 2-oxoisovalerate ferredoxin oxidoreductase alpha subunit: SULC_2204.
- Formate <=> CO2. Formate + NAD+ <=> H+ + CO2 + NADH (R00519, EC 1.17.1.9). Catalysed by formate dehydrogenase major subunit: SULC_0631, SULC_2031.
- L-Citrulline <=> L-Arginine. L-Arginine + H2O <=> L-Citrulline + Ammonia (R00552, EC 3.5.3.6). Catalysed by arginine deiminase: SULC_2145.
- 4-Guanidinobutanamide <=> 4-Guanidinobutanoate. 4-Guanidinobutanamide + H2O <=> 4-Guanidinobutanoate + Ammonia (R03180, EC 3.5.1.4). Catalysed by amidase: SULC_2857.
- Indole <=> L-Tryptophan. L-Serine + Indole <=> L-Tryptophan + H2O (R00674, EC 4.2.1.20). Catalysed by tryptophan synthase alpha chain: SULC_1901; tryptophan synthase beta chain: SULC_1900, SULC_2143.
- D-Glucono-1,5-lactone <=> beta-D-Glucose. beta-D-Glucose + NAD+ <=> D-Glucono-1,5-lactone + NADH + H+ (R01520, EC 1.1.1.47). Catalysed by glucose 1-dehydrogenase: SULC_0465.
- D-Glucono-1,5-lactone <=> beta-D-Glucose. beta-D-Glucose + NADP+ <=> D-Glucono-1,5-lactone + NADPH + H+ (R01521, EC 1.1.1.47). Catalysed by glucose 1-dehydrogenase: SULC_0465.
- D-Glucono-1,5-lactone <=> D-Glucose. D-Glucose + NADP+ <=> D-Glucono-1,5-lactone + NADPH + H+ (R07147, EC 1.1.1.359). Catalysed by aldose 1-dehydrogenase [NAD(P)+]: SULC_0783, SULC_0820, SULC_0975.
- Thiamine <=> 5-(2-Hydroxyethyl)-4-methylthiazole + 4-Amino-5-hydroxymethyl-2-methylpyrimidine. Thiamine + H2O <=> 4-Amino-5-hydroxymethyl-2-methylpyrimidine + 5-(2-Hydroxyethyl)-4-methylthiazole + H+ (R02133, EC 3.5.99.2). Catalysed by thiaminase (transcriptional activator TenA): SULC_0023, tenA (SULC_0402).
- 4-Amino-5-aminomethyl-2-methylpyrimidine <=> 4-Amino-5-hydroxymethyl-2-methylpyrimidine. 4-Amino-5-aminomethyl-2-methylpyrimidine + H2O <=> 4-Amino-5-hydroxymethyl-2-methylpyrimidine + Ammonia (R09993, EC 3.5.99.2). Catalysed by thiaminase (transcriptional activator TenA): SULC_0023, tenA.
- Toluene <=> 4-Cresol. Toluene + NADH + H+ + Oxygen <=> 4-Cresol + NAD+ + H2O (R05666, EC 1.14.13.236). Catalysed by toluene monooxygenase system protein A: SULC_2227; toluene monooxygenase system ferredoxin subunit: SULC_2229; toluene monooxygenase system protein D: SULC_2230; toluene monooxygenase system protein E: SULC_2231.
- 3-Oxopimeloyl-CoA <=> Glutaryl-CoA. 3-Oxopimeloyl-CoA + CoA <=> Glutaryl-CoA + Acetyl-CoA (R05586, EC 2.3.1.16). Catalysed by acetyl-CoA acyltransferase: SULC_0299.
- Biotin <=> Biotinyl-5'-AMP. ATP + Biotin <=> Diphosphate + Biotinyl-5'-AMP (R01074, EC 6.3.4.15). Catalysed by BirA family transcriptional regulator, biotin operon repressor / biotin---[acetyl-CoA-carboxylase] ligase: SULC_1747.
- Biotinyl-5'-AMP <=> Holo-[carboxylase]. Biotinyl-5'-AMP + Apo-[carboxylase] <=> AMP + Holo-[carboxylase] (R05145, EC 6.3.4.15). Catalysed by BirA family transcriptional regulator, biotin operon repressor / biotin---[acetyl-CoA-carboxylase] ligase: SULC_1747.
- Starch <=> alpha-D-Glucose. Starch + H2O <=> D-Glucose + Starch (R01790, EC 3.2.1.3). Catalysed by glucoamylase: SULC_0266.
- Starch <=> Dextrin. Starch <=> Dextrin + Maltose (R02112, EC 3.2.1.1). Catalysed by alpha-amylase: SULC_1997.
- Maltodextrin <=> Maltose. Maltodextrin + H2O <=> Maltose (R11262, EC 3.2.1.1). Catalysed by alpha-amylase: SULC_1997.
- Maltose <=> D-Glucose. Maltose + H2O <=> 2 D-Glucose (R00028, EC 3.2.1.20). Catalysed by alpha-glucosidase: SULC_0828.
- S-Adenosyl-L-homocysteine <=> S-Inosyl-L-homocysteine. S-Adenosyl-L-homocysteine + H2O <=> S-Inosyl-L-homocysteine + Ammonia (R00193, EC 3.5.4.28). Catalysed by 5-methylthioadenosine/S-adenosylhomocysteine deaminase: SULC_1762.
- 4a-Hydroxytetrahydrobiopterin <=> Dihydrobiopterin. 4a-Hydroxytetrahydrobiopterin <=> Dihydrobiopterin + H2O (R04734, EC 4.2.1.96). Catalysed by 4a-hydroxytetrahydrobiopterin dehydratase: SULC_0005.
- Tyramine <=> 4-Hydroxyphenylacetaldehyde. Tyramine + H2O + Oxygen <=> 4-Hydroxyphenylacetaldehyde + Ammonia + Hydrogen peroxide (R02382, EC 1.4.3.21). Catalysed by primary-amine oxidase: SULC_2498.
- (2R)-3-Sulfolactate <=> Pyruvate. (2R)-3-Sulfolactate <=> Pyruvate + HSO3- (R07633, EC 4.4.1.24). Catalysed by (2R)-sulfolactate sulfo-lyase subunit alpha: SULC_2249; (2R)-sulfolactate sulfo-lyase subunit beta: SULC_2248.
- 1,3-Diaminopropane <=> 3-Aminopropanal. 1,3-Diaminopropane + Oxygen + H2O <=> 3-Aminopropanal + Ammonia + Hydrogen peroxide (R03139, EC 1.4.3.21). Catalysed by primary-amine oxidase: SULC_2498.
- Reduced FMN <=> Dimethylbenzimidazole. Reduced FMN + Oxygen <=> Dimethylbenzimidazole + D-Erythrose 4-phosphate + H2O (R09083, EC 1.13.11.79). Catalysed by 5,6-dimethylbenzimidazole synthase: bluB (SULC_0365).
- Reduced FMN <=> Prenylated FMNH2. Dimethylallyl phosphate + Reduced FMN <=> Prenylated FMNH2 + Orthophosphate (R11225, EC 2.5.1.129). Catalysed by flavin prenyltransferase: SULC_1456.
- Molybdoenzyme molybdenum cofactor <=> Guanylyl molybdenum cofactor. Molybdoenzyme molybdenum cofactor + GTP <=> Guanylyl molybdenum cofactor + Diphosphate (R11581, EC 2.7.7.77). Catalysed by molybdenum cofactor guanylyltransferase: SULC_1760.
- Molybdoenzyme molybdenum cofactor <=> Cytidylyl molybdenum cofactor. Molybdoenzyme molybdenum cofactor + CTP <=> Cytidylyl molybdenum cofactor + Diphosphate (R11582, EC 2.7.7.76). Catalysed by molybdenum cofactor cytidylyltransferase: SULC_0228.
- Dopamine <=> 3,4-Dihydroxyphenylacetaldehyde. Dopamine + H2O + Oxygen <=> 3,4-Dihydroxyphenylacetaldehyde + Ammonia + Hydrogen peroxide (R04300, EC 1.4.3.21). Catalysed by primary-amine oxidase: SULC_2498.
- Propanoate <=> Propanoyl-CoA. ATP + Propanoate + CoA <=> ADP + Orthophosphate + Propanoyl-CoA (R00920, EC 6.2.1.13). Catalysed by acetate---CoA ligase (ADP-forming): SULC_2616.
- Propanoate <=> Propanoyl-CoA. ATP + Propanoate + CoA <=> AMP + Diphosphate + Propanoyl-CoA (R00925, EC 6.2.1.1). Catalysed by acetyl-CoA synthetase: SULC_0033, acs, SULC_2721, SULC_2807.
- myo-Inositol 4-phosphate <=> myo-Inositol. myo-Inositol 4-phosphate + H2O <=> myo-Inositol + Orthophosphate (R01186, EC 3.1.3.25). Catalysed by myo-inositol-1(or 4)-monophosphatase: SULC_0216.
- N-Methylputrescine <=> 1-Methylpyrrolinium. N-Methylputrescine + Oxygen + H+ <=> 1-Methylpyrrolinium + Hydrogen peroxide + Ammonia (R04027, EC 1.4.3.21). Catalysed by primary-amine oxidase: SULC_2498.
- 5-Hydroxy-N-formylkynurenine <=> 5-Hydroxykynurenine. 5-Hydroxy-N-formylkynurenine + H2O <=> 5-Hydroxykynurenine + Formate (R04911, EC 3.5.1.9). Catalysed by arylformamidase: SULC_0848.
- 3,4-Dihydroxymandelaldehyde <=> 3,4-Dihydroxyphenylethyleneglycol. 3,4-Dihydroxyphenylethyleneglycol + NAD+ <=> 3,4-Dihydroxymandelaldehyde + NADH + H+ (R04880, EC 1.1.1.1). Catalysed by alcohol dehydrogenase, propanol-preferring: SULC_0303, SULC_0334, SULC_2452.
- Creatinine <=> Creatine. Creatinine + H2O <=> Creatine (R01884, EC 3.5.2.10). Catalysed by creatinine amidohydrolase: SULC_0640.
- Creatinine <=> N-Methylhydantoin. Creatinine + H2O <=> N-Methylhydantoin + Ammonia (R02922, EC 3.5.4.21). Catalysed by cytosine/creatinine deaminase: SULC_0574.
- N-Methylhydantoin <=> N-Carbamoylsarcosine. ATP + N-Methylhydantoin + 2 H2O <=> ADP + Orthophosphate + N-Carbamoylsarcosine (R03187, EC 3.5.2.14). Catalysed by N-methylhydantoinase A: SULC_0723, SULC_2470; N-methylhydantoinase B: SULC_0722, SULC_2469.
- Lactose <=> alpha-D-Glucose + D-Galactose. Lactose + H2O <=> alpha-D-Glucose + D-Galactose (R01678, EC 3.2.1.23). Catalysed by beta-galactosidase: SULC_0798.
- sn-Glycerol 3-phosphate <=> Glycerol. ATP + Glycerol <=> ADP + sn-Glycerol 3-phosphate (R00847, EC 2.7.1.30). Catalysed by glycerol kinase: glpK (SULC_2870).
- sn-Glycerol 3-phosphate <=> Glycerone phosphate. sn-Glycerol 3-phosphate + FAD <=> Glycerone phosphate + FADH2 (R00848, EC 1.1.5.3). Catalysed by glycerol-3-phosphate dehydrogenase: SULC_0325; glycerol-3-phosphate dehydrogenase subunit C: SULC_0447.
- Acylglycerone phosphate <=> O-Alkylglycerone phosphate. Acylglycerone phosphate + Long-chain alcohol <=> O-Alkylglycerone phosphate + Long-chain acid anion (R04311, EC 2.5.1.26). Catalysed by alkyldihydroxyacetonephosphate synthase: SULC_2392.
- [Glycine cleavage system H]-N6-octanoyl-L-lysine <=> Dihydrolipoylprotein (R12691). Catalysed by lipoyl synthase: SULC_2117; lipoyl synthase: SULC_2118.
- D-Glucose 6-phosphate <=> D-Fructose 6-phosphate (R00771, EC 5.3.1.9). Catalysed by glucose/mannose-6-phosphate isomerase: SULC_0094.
- D-Glucose 6-phosphate <=> 1D-myo-Inositol 3-phosphate (R07324, EC 5.5.1.4). Catalysed by myo-inositol-1-phosphate synthase: SULC_1349, SULC_1898.
- Lactosylceramide <=> Glucosylceramide. Lactosylceramide + H2O <=> Glucosylceramide + D-Galactose (R03355, EC 3.2.1.23). Catalysed by beta-galactosidase: SULC_0798.
- Glutathione <=> Cys-Gly. Glutathione + H2O <=> Cys-Gly + L-Glutamate (R00494, EC 3.4.19.13). Catalysed by gamma-glutamyltranspeptidase / glutathione hydrolase: SULC_0989.
- Glutathione <=> (5-L-Glutamyl)-L-amino acid. Glutathione + L-Amino acid <=> Cys-Gly + (5-L-Glutamyl)-L-amino acid (R01262, EC 2.3.2.2). Catalysed by gamma-glutamyltranspeptidase / glutathione hydrolase: SULC_0989.
- R-S-Glutathione <=> R-S-Cysteinylglycine. R-S-Glutathione + H2O <=> R-S-Cysteinylglycine + L-Glutamate (R03916, EC 2.3.2.2). Catalysed by gamma-glutamyltranspeptidase / glutathione hydrolase: SULC_0989.
- Peptide <=> L-Proline. Peptide + H2O <=> L-Proline + Peptide (R00135, EC 3.4.11.5). Catalysed by proline iminopeptidase: SULC_0895.
- L-Asparagine <=> L-Aspartate. L-Asparagine + H2O <=> L-Aspartate + Ammonia (R00485, EC 3.5.1.1). Catalysed by L-asparaginase / beta-aspartyl-peptidase: SULC_0154.
- ITP <=> IDP. ITP + H2O <=> IDP + Orthophosphate (R00719, EC 3.6.1.73). Catalysed by inosine/xanthosine triphosphatase: SULC_0047.
- ITP <=> IMP. ITP + H2O <=> IMP + Diphosphate (R00720, EC 3.6.1.66). Catalysed by XTP/dITP diphosphohydrolase: SULC_1451.
- ITP <=> IDP. ATP + IDP <=> ADP + ITP (R00722, EC 2.7.4.6). Catalysed by nucleoside-diphosphate kinase: SULC_1246.
- Ethanol <=> Acetaldehyde. Ethanol + NAD+ <=> Acetaldehyde + NADH + H+ (R00754, EC 1.1.1.1). Catalysed by alcohol dehydrogenase, propanol-preferring: SULC_0303, SULC_0334, SULC_2452.
- D-Sorbitol <=> D-Fructose. D-Sorbitol + NAD+ <=> D-Fructose + NADH + H+ (R00875, EC 1.1.1.14). Catalysed by L-iditol 2-dehydrogenase: SULC_1004.
- Dolichyl phosphate D-mannose <=> GDP-mannose + Dolichyl phosphate. GDP-mannose + Dolichyl phosphate <=> GDP + Dolichyl phosphate D-mannose (R01009, EC 2.4.1.83). Catalysed by dolichol-phosphate mannosyltransferase: SULC_1008.
- D-Ribose <=> D-Ribose 5-phosphate. ATP + D-Ribose <=> ADP + D-Ribose 5-phosphate (R01051, EC 2.7.1.15). Catalysed by ribokinase: SULC_0243, rbsK (SULC_1021).
- ADP-ribose <=> D-Ribose 5-phosphate. ADP-ribose + H2O <=> AMP + D-Ribose 5-phosphate (R01054, EC 3.6.1.13, 3.6.1.-). Catalysed by ADP-ribose diphosphatase: SULC_2905.
- 2-Oxosuccinamate <=> Oxaloacetate. 2-Oxosuccinamate + H2O <=> Oxaloacetate + Ammonia (R00348, EC 3.5.1.3). Catalysed by omega-amidase: SULC_1047.
- 5-Methylcytosine <=> Thymine. 5-Methylcytosine + H2O <=> Thymine + Ammonia (R01411, EC 3.5.4.1). Catalysed by cytosine/creatinine deaminase: SULC_0574.
- 2-Dehydro-3-deoxy-D-xylonate <=> D-Arabinonate. D-Arabinonate <=> 2-Dehydro-3-deoxy-D-xylonate + H2O (R03032, EC 4.2.1.5). Catalysed by D-arabinonate dehydratase: SULC_0901.
- D-Arabinono-1,4-lactone <=> D-Arabinose. D-Arabinose + NADP+ <=> D-Arabinono-1,4-lactone + NADPH + H+ (R01575, EC 1.1.1.427). Catalysed by D-arabinose 1-dehydrogenase (NADP+): SULC_2285.
- 2-Dehydro-3-deoxy-D-xylonate <=> 2,5-Dioxopentanoate. 2-Dehydro-3-deoxy-D-xylonate <=> 2,5-Dioxopentanoate + H2O (R09186, EC 4.2.1.141). Catalysed by 2-dehydro-3-deoxy-D-arabinonate dehydratase: SULC_0897.
- Cob(I)alamin <=> Cobamide coenzyme. ATP + Cob(I)alamin <=> Triphosphate + Cobamide coenzyme (R01492, EC 2.5.1.17). Catalysed by cob(I)alamin adenosyltransferase: SULC_1394, SULC_1680.
- (R)-S-Lactoylglutathione <=> (R)-Lactate. (R)-S-Lactoylglutathione + H2O <=> Glutathione + (R)-Lactate (R01736, EC 3.1.2.6). Catalysed by hydroxyacylglutathione hydrolase: SULC_0727, SULC_0909.
- O-Acetyl-L-homoserine <=> L-Homocysteine. O-Acetyl-L-homoserine + Thiosulfate + Thioredoxin + H+ <=> L-Homocysteine + Sulfite + Thioredoxin disulfide + Acetate (R02026). Catalysed by cystathionine gamma-synthase: SULC_0172.
- Nicotinamide D-ribonucleotide <=> NAD+. ATP + Nicotinamide D-ribonucleotide <=> Diphosphate + NAD+ (R00137, EC 2.7.7.1). Catalysed by nicotinamide-nucleotide adenylyltransferase: SULC_1270.
- L-Rhamnonate <=> 2-Dehydro-3-deoxy-L-rhamnonate. L-Rhamnonate <=> 2-Dehydro-3-deoxy-L-rhamnonate + H2O (R03774, EC 4.2.1.90). Catalysed by L-rhamnonate dehydratase: SULC_2289.
- beta-D-Fructose 6-phosphate <=> alpha-D-Glucose 6-phosphate. alpha-D-Glucose 6-phosphate <=> beta-D-Fructose 6-phosphate (R02740, EC 5.3.1.9). Catalysed by glucose/mannose-6-phosphate isomerase: SULC_0094.
- 2-Deoxy-D-ribose 5-phosphate <=> Deoxyribose. 2-Deoxy-D-ribose 5-phosphate + ADP <=> Deoxyribose + ATP (R02750, EC 2.7.1.15). Catalysed by ribokinase: SULC_0243, rbsK.
- 3-Oxoacyl-[acyl-carrier protein] <=> (3R)-3-Hydroxyacyl-[acyl-carrier protein]. (3R)-3-Hydroxyacyl-[acyl-carrier protein] + NADP+ <=> 3-Oxoacyl-[acyl-carrier protein] + NADPH + H+ (R02767, EC 1.1.1.100). Catalysed by 3-oxoacyl-[acyl-carrier protein] reductase: SULC_0088, SULC_0302, fabG, SULC_1984.
- XTP <=> Xanthosine 5'-phosphate. XTP + H2O <=> Xanthosine 5'-phosphate + Diphosphate (R02720, EC 3.6.1.66). Catalysed by XTP/dITP diphosphohydrolase: SULC_1451.
- Vinylacetyl-CoA <=> Crotonoyl-CoA (R03031, EC 5.3.3.3). Catalysed by 4-hydroxybutyryl-CoA dehydratase / vinylacetyl-CoA-Delta-isomerase: SULC_0305, SULC_0541.
- O-Acetyl-L-homoserine <=> L-Cystathionine. O-Acetyl-L-homoserine + L-Cysteine <=> L-Cystathionine + Acetate (R03217, EC 2.5.1.48). Catalysed by cystathionine gamma-synthase: SULC_0172.
- Carbamate <=> Carbamoyl phosphate. ATP + Carbamate <=> ADP + Carbamoyl phosphate (R01395, EC 6.3.5.5). Catalysed by carbamoyl-phosphate synthase large subunit: carB; carbamoyl-phosphate synthase small subunit: SULC_1729.
- L-Selenocysteine <=> L-Alanine + Hydrogen selenide. L-Selenocysteine + Reduced acceptor <=> Hydrogen selenide + L-Alanine + Acceptor (R03599, EC 4.4.1.16). Catalysed by cysteine desulfurase / selenocysteine lyase: SULC_0032.
- Aminoacetone <=> Methylglyoxal. Aminoacetone + H2O + Oxygen <=> Methylglyoxal + Ammonia + Hydrogen peroxide (R02529, EC 1.4.3.21). Catalysed by primary-amine oxidase: SULC_2498.
- Phylloquinone <=> Phylloquinol. Phylloquinone + NADH + H+ <=> Phylloquinol + NAD+ (R03816, EC 1.6.5.2). Catalysed by NAD(P)H dehydrogenase (quinone): SULC_0931.
- Glutaminyl-tRNA <=> L-Glutamyl-tRNA(Gln). Glutaminyl-tRNA + L-Glutamate + Orthophosphate + ADP <=> L-Glutamyl-tRNA(Gln) + L-Glutamine + ATP + H2O (R03905, EC 6.3.5.7). Catalysed by aspartyl-tRNA(Asn)/glutamyl-tRNA(Gln) amidotransferase subunit A: SULC_1853, gatA (SULC_1964); aspartyl-tRNA(Asn)/glutamyl-tRNA(Gln) amidotransferase subunit B: gatB (SULC_1250); aspartyl-tRNA(Asn)/glutamyl-tRNA(Gln) amidotransferase subunit C: gatC (SULC_1965); glutamyl-tRNA(Gln) amidotransferase subunit E: SULC_1943; glutamyl-tRNA(Gln) amidotransferase subunit D: SULC_1944.
- 2-Hydroxyglutarate <=> 2-Hydroxyglutaryl-CoA. Acetyl-CoA + 2-Hydroxyglutarate <=> Acetate + 2-Hydroxyglutaryl-CoA (R04000, EC 2.8.3.12). Catalysed by glutaconate CoA-transferase, subunit A: SULC_2089; glutaconate CoA-transferase, subunit B: SULC_2090.
- 3-Hydroxyisovaleryl-CoA <=> 3-Methylcrotonyl-CoA. 3-Hydroxyisovaleryl-CoA <=> 3-Methylcrotonyl-CoA + H2O (R04137, EC 4.2.1.17). Catalysed by enoyl-CoA hydratase: SULC_0428.
- (2S,3S)-3-Hydroxy-2-methylbutanoyl-CoA <=> 2-Methylbut-2-enoyl-CoA. (2S,3S)-3-Hydroxy-2-methylbutanoyl-CoA <=> 2-Methylbut-2-enoyl-CoA + H2O (R04204, EC 4.2.1.17). Catalysed by enoyl-CoA hydratase: SULC_0428.
- 2-Methylbut-2-enoyl-CoA <=> (S)-2-Methylbutanoyl-CoA. (S)-2-Methylbutanoyl-CoA + Acceptor <=> 2-Methylbut-2-enoyl-CoA + Reduced acceptor (R03172, EC 1.3.8.7). Catalysed by acyl-CoA dehydrogenase: SULC_0920.
- Phenylpropanoate <=> cis-3-(Carboxy-ethyl)-3,5-cyclo-hexadiene-1,2-diol. Phenylpropanoate + Oxygen + NADH + H+ <=> cis-3-(Carboxy-ethyl)-3,5-cyclo-hexadiene-1,2-diol + NAD+ (R06782, EC 1.14.12.19). Catalysed by 3-phenylpropionate/trans-cinnamate dioxygenase ferredoxin reductase component: SULC_2221.
- L-Selenocysteine <=> L-Selenocystathionine. O-Phosphorylhomoserine + L-Selenocysteine <=> L-Selenocystathionine + Orthophosphate (R04944, EC 2.5.1.48). Catalysed by cystathionine gamma-synthase: SULC_0172.
- Selenohomocysteine <=> L-Selenomethionine. Selenohomocysteine + 5-Methyltetrahydropteroyltri-L-glutamate <=> L-Selenomethionine + Tetrahydropteroyltri-L-glutamate (R09365, EC 2.1.1.14). Catalysed by 5-methyltetrahydropteroyltriglutamate--homocysteine methyltransferase: SULC_1429, SULC_1430.
- L-Selenomethionine <=> Selenomethionyl-tRNA(Met). ATP + L-Selenomethionine + tRNA(Met) <=> AMP + Diphosphate + Selenomethionyl-tRNA(Met) (R04773, EC 6.1.1.10). Catalysed by methionyl-tRNA synthetase: SULC_1653.
- L-Selenocysteine <=> L-Selenocystathionine. O-Succinyl-L-homoserine + L-Selenocysteine <=> L-Selenocystathionine + Succinate (R04946, EC 2.5.1.48). Catalysed by cystathionine gamma-synthase: SULC_0172.
- D-Urobilinogen <=> Bilirubin beta-diglucuronide. Bilirubin beta-diglucuronide + 2 H2O + 3 Reduced acceptor <=> D-Urobilinogen + 2 D-Glucuronate + 3 Acceptor (R04979, EC 3.2.1.31). Catalysed by beta-glucuronidase: SULC_0815.
- trans-3-Chloroallyl aldehyde <=> trans-3-Chloro-2-propene-1-ol. trans-3-Chloro-2-propene-1-ol + NAD+ <=> trans-3-Chloroallyl aldehyde + NADH + H+ (R05233, EC 1.1.1.1). Catalysed by alcohol dehydrogenase, propanol-preferring: SULC_0303, SULC_0334, SULC_2452.
- cis-3-Chloroallyl aldehyde <=> cis-3-Chloro-2-propene-1-ol. cis-3-Chloro-2-propene-1-ol + NAD+ <=> cis-3-Chloroallyl aldehyde + NADH + H+ (R05234, EC 1.1.1.1). Catalysed by alcohol dehydrogenase, propanol-preferring: SULC_0303, SULC_0334, SULC_2452.
- Chloroacetic acid <=> Glycolate. Chloroacetic acid + H2O <=> Glycolate + Hydrochloric acid (R05287, EC 3.8.1.2). Catalysed by 2-haloacid dehalogenase: SULC_2157.
- cis-2-Chloro-4-carboxymethylenebut-2-en-1,4-olide <=> 2-Chloromaleylacetate. cis-2-Chloro-4-carboxymethylenebut-2-en-1,4-olide + H2O <=> 2-Chloromaleylacetate (R05511, EC 3.1.1.45). Catalysed by carboxymethylenebutenolidase: SULC_2820.
- Cobalt-precorrin 3 <=> Cobalt-precorrin 4. Cobalt-precorrin 3 + S-Adenosyl-L-methionine <=> Cobalt-precorrin 4 + S-Adenosyl-L-homocysteine (R05809, EC 2.1.1.131). Catalysed by precorrin-3B C17-methyltransferase / cobalt-factor III methyltransferase: SULC_0114.
- (R)-Lipoate <=> Lipoyl-AMP. ATP + (R)-Lipoate <=> Diphosphate + Lipoyl-AMP (R07770, EC 6.3.1.20). Catalysed by lipoate---protein ligase: SULC_0932, SULC_0935, SULC_2065, SULC_2116.
- 4-Fluoromuconolactone <=> 2-Maleylacetate. 4-Fluoromuconolactone + H2O <=> 2-Maleylacetate + Hydrofluoric acid (R08121, EC 3.1.1.45). Catalysed by carboxymethylenebutenolidase: SULC_2820.
- Propan-2-ol <=> Acetone. Propan-2-ol + NAD+ <=> Acetone + NADH + H+ (R10703, EC 1.1.1.-). Catalysed by NAD+-dependent secondary alcohol dehydrogenase Adh1: SULC_2452.
- (R)-Lipoate <=> Enzyme N6-(lipoyl)lysine. ATP + (R)-Lipoate + [Lipoyl-carrier protein]-L-lysine <=> Protein N6-(lipoyl)lysine + AMP + Diphosphate (R11143, EC 6.3.1.20). Catalysed by lipoate---protein ligase: SULC_0932, SULC_0935, SULC_2065, SULC_2116.
- (R)-Lipoate <=> Lipoylprotein. ATP + (R)-Lipoate + Glycine cleavage system H <=> Lipoylprotein + AMP + Diphosphate (R12433, EC 6.3.1.20). Catalysed by lipoate---protein ligase: SULC_0932, SULC_0935, SULC_2065, SULC_2116.
- Dihydrolipoate <=> Dihydrolipoyl-AMP. ATP + Dihydrolipoate <=> Dihydrolipoyl-AMP + Diphosphate (R12434). Catalysed by lipoate---protein ligase: SULC_0932, SULC_0935, SULC_2065, SULC_2116.

## Other genes on the map
- SULC_1657: ATP synthase subunit [K02117; EC 7.1.2.2, 7.2.2.1]
- SULC_1658: ATP synthase subunit [K02118]
- SULC_1656: hypothetical protein [K02121]
- SULC_1655: V-type ATP synthase subunit F [K02122]
- SULC_1654: V-type ATP synthase subunit I [K02123]
- SULC_1661: V-type ATP synthase subunit K [K02124]
- SULC_2572: quinol oxidase [K16936; EC 1.8.5.2]
- SULC_2696: Aa3-type terminal oxidase [K16936; EC 1.8.5.2]
- SULC_0873: DoxX family membrane protein [K16937; EC 1.8.5.2]
- SULC_2573: DoxX family membrane protein [K16937; EC 1.8.5.2]
- SULC_2695: TQO small subunit DoxD [K16937; EC 1.8.5.2]
- SULC_0457: cytochrome bc complex cytochrome b subunit [K24008]
- SULC_0458: cytochrome B6 [K24009; EC 7.1.1.4]
- SULC_0459: cytochrome c oxidase subunit II [K24010; EC 7.1.1.4]
- SULC_0758: quinol oxidase subunit 1 [K24011; EC 7.1.1.4]

## Modules complete in this genome
- Shikimate pathway, phosphoenolpyruvate + erythrose-4P => chorismate (M00022)
- Tryptophan biosynthesis, chorismate => tryptophan (M00023)
- C10-C20 isoprenoid biosynthesis, bacteria (M00364)
- C10-C20 isoprenoid biosynthesis, archaea (M00365)
- Lysine biosynthesis, mediated by LysW, 2-aminoadipate => lysine (M00031)
- Adenine ribonucleotide biosynthesis, IMP => ADP,ATP (M00049)
- De novo pyrimidine biosynthesis, glutamine (+ PRPP) => UMP (M00051)
- Pyrimidine ribonucleotide biosynthesis, UMP => UDP/UTP,CDP/CTP (M00052)
- Non-phosphorylative Entner-Doudoroff pathway, gluconate/galactonate => glycerate (M00309)
- Deoxyribonucleotide biosynthesis, ADP/GDP/CDP/UDP => dATP/dGTP/dCTP/dUTP (M00053)
- beta-Oxidation, acyl-CoA synthesis (M00086)
- Succinate dehydrogenase, prokaryotes (M00149)
- Citrate cycle, first carbon oxidation, oxaloacetate => 2-oxoglutarate (M00010)
- Citrate cycle, second carbon oxidation, 2-oxoglutarate => oxaloacetate (M00011)
- Glycolysis, core module involving three-carbon compounds (M00002)
- Gluconeogenesis, oxaloacetate => fructose-6P (M00003)
- PRPP biosynthesis, ribose-5P => PRPP (M00005)
- Hydroxypropionate-hydroxybutylate cycle (M00375)
- Citrate cycle (TCA cycle, Krebs cycle) (M00009)
- Threonine biosynthesis, aspartate => homoserine => threonine (M00018)
- C5 isoprenoid biosynthesis, mevalonate pathway (M00095)
- Lycopene biosynthesis, geranylgeranyl-PP => lycopene (M00097)
- Propanoyl-CoA metabolism, propanoyl-CoA => succinyl-CoA (M00741)
- Ornithine biosynthesis, mediated by LysW, glutamate => ornithine (M00763)
- Glycine cleavage system (M00621)
- Semi-phosphorylative Entner-Doudoroff pathway, gluconate/galactonate => glycerate-3P (M00633)
- Pentose phosphate pathway, archaea, fructose-6P => ribose-5P (M00580)
- Leucine biosynthesis, 2-oxoisovalerate => 2-oxoisocaproate (M00432)
- CAM (Crassulacean acid metabolism), dark (M00168)
- Pyruvate oxidation, pyruvate => acetyl-CoA (M00307)
- Arginine biosynthesis, ornithine => arginine (M00844)
- dTDP-L-Rha biosynthesis, Glc-1P => dTDP-L-Rha (M00793)
- Molybdenum cofactor biosynthesis, GTP => molybdenum cofactor (M00880)
- UDP-GlcNAc biosynthesis, prokaryotes, Fru-6P => UDP-GlcNAc (M00909)
- Pyridoxal phosphate biosynthesis, R5P + glyceraldehyde-3P + glutamine => pyridoxal-P (M00916)
- Thiamine biosynthesis, archaea, AIR (+ NAD+) => TMP/TPP (M00896)
- UDP-GalNAc biosynthesis, Fru-6P => UDP-GalNAc (M01002)
- GDP-Man biosynthesis, Fru-6P => GDP-Man (M01000)
- Sulfur reduction, sulfur => sulfide (M00986)

## Related pathways
- Glycolysis / Gluconeogenesis; Citrate cycle (TCA cycle); Pentose phosphate pathway; Pentose and glucuronate interconversions; Fructose and mannose metabolism; Galactose metabolism; Ascorbate and aldarate metabolism; Fatty acid biosynthesis; Fatty acid degradation; Ubiquinone and other terpenoid-quinone biosynthesis; Oxidative phosphorylation; Arginine biosynthesis; Purine metabolism; Pyrimidine metabolism; Alanine, aspartate and glutamate metabolism; Glycine, serine and threonine metabolism; Monobactam biosynthesis; Cysteine and methionine metabolism; Valine, leucine and isoleucine degradation; Valine, leucine and isoleucine biosynthesis; Lysine biosynthesis; Lysine degradation; Arginine and proline metabolism; Histidine metabolism; Tyrosine metabolism; Phenylalanine metabolism; Chlorocyclohexane and chlorobenzene degradation; Benzoate degradation; Fluorobenzoate degradation; Tryptophan metabolism; Phenylalanine, tyrosine and tryptophan biosynthesis; Novobiocin biosynthesis; beta-Alanine metabolism; Taurine and hypotaurine metabolism; Selenocompound metabolism; Cyanoamino acid metabolism; D-Amino acid metabolism; Glutathione metabolism; Starch and sucrose metabolism; Other glycan degradation; Amino sugar and nucleotide sugar metabolism; Streptomycin biosynthesis; Polyketide sugar unit biosynthesis; Acarbose and validamycin biosynthesis; Teichoic acid biosynthesis; Glycerolipid metabolism; Inositol phosphate metabolism; Glycerophospholipid metabolism; alpha-Linolenic acid metabolism; Pyruvate metabolism; Toluene degradation; Chloroalkane and chloroalkene degradation; Naphthalene degradation; Aminobenzoate degradation; Glyoxylate and dicarboxylate metabolism; Propanoate metabolism; Styrene degradation; Butanoate metabolism; C5-Branched dibasic acid metabolism; One carbon pool by folate; Methane metabolism; Carbon fixation by Calvin cycle; Other carbon fixation pathways; Thiamine metabolism; Riboflavin metabolism; Vitamin B6 metabolism; Nicotinate and nicotinamide metabolism; Pantothenate and CoA biosynthesis; Biotin metabolism; Lipoic acid metabolism; Folate biosynthesis; Porphyrin metabolism; Terpenoid backbone biosynthesis; Carotenoid biosynthesis; Pinene, camphor and geraniol degradation; Nitrogen metabolism; Sulfur metabolism; Degradation of flavonoids; Biosynthesis of various plant secondary metabolites
